Tryptophan metabolism in an organism or community that the file does not name
Subsystem of Cellulomonas_SEED_model (itsamit/GCM), a genome-scale metabolic model of an organism or community that the file does not name. It holds 6 reactions and 3 genes.
The model file names no subsystems; reactions are grouped by the subsystem or pathway that their identifiers have in BiGG, VMH, KEGG or MetaCyc, so a group may be only a fragment of its pathway.

reaction | equation | compartment | EC | gene rule | PMID
5-Hydroxykynurenamine decarboxy-lyase | CO2 + 5-Hydroxykynurenamine <=> H+ + 5-Hydroxykynurenine | cytosol_0 | 4.1.1.28 | fig|6666666.1000126.peg.1451 | -
L-Tryptophan decarboxy-lyase | L-Tryptophan + H+ => CO2 + Tryptamine | cytosol_0 | 4.1.1.105, 4.1.1.28 | fig|6666666.1000126.peg.1451 | -
rxn03366 | H2O + NADP + 5-(2'-Formylethyl)-4,6-dihydroxypicolinate <=> NADPH + 2 H+ + 5-(2'-Carboxyethyl)-4,6-dihydroxypicolinate | cytosol_0 | 1.2.1.- | fig|6666666.1000126.peg.2361 | -
rxn03365 | H2O + NAD + 5-(2'-Formylethyl)-4,6-dihydroxypicolinate <=> NADH + 2 H+ + 5-(2'-Carboxyethyl)-4,6-dihydroxypicolinate | cytosol_0 | 1.2.1.- | fig|6666666.1000126.peg.2361 | -
2 oxoadipate dehydrogenase complex | NAD + CoA + H+ + 2-Oxoadipate <=> NADH + CO2 + Glutaryl-CoA | cytosol_0 | 1.2.4.2, 1.8.1.4, 2.3.1.61 | fig|6666666.1000126.peg.376 | -
5-Hydroxy-L-tryptophan decarboxy-lyase | H+ + 5-Hydroxy-L-tryptophan <=> CO2 + Serotonin | cytosol_0 | 4.1.1.28 | fig|6666666.1000126.peg.1451 | -